Lreu_ra_ke (Lactobacillus_reuteri_MM41A_GEM): Pantothenate and CoA biosynthesis
Organism: Limosilactobacillus reuteri
11 reactions and 10 genes.

1. pyruvate:pyruvate acetaldehydetransferase (decarboxylating); (R00006)
   2 Pyruvate -> CO2 + 2-Acetolactate  (unknownCompartment1)
   Genes: MBLCLPDI_00138
   Note: Included by getKEGGModelFromOrganism (using HMMs)

2. 5,6-dihydrouracil:NAD+ oxidoreductase (R00977)
   NAD+ + 5,6-Dihydrouracil <-> NADH + H+ + Uracil  (unknownCompartment1)
   Genes: MBLCLPDI_01446 or MBLCLPDI_01447
   Note: Included by getKEGGModelFromOrganism (using HMMs)

3. (R)-Pantoate:NADP+ 2-oxidoreductase (R02472)
   NADP+ + (R)-Pantoate <-> NADPH + H+ + 2-Dehydropantoate  (unknownCompartment1)
   Genes: MBLCLPDI_00379 or MBLCLPDI_02031
   Note: Included by getKEGGModelFromOrganism (using HMMs)

4. (R)-Pantoate:beta-alanine ligase (AMP-forming) (R02473)
   ATP + beta-Alanine + (R)-Pantoate <-> Diphosphate + AMP + Pantothenate  (unknownCompartment1)
   Genes: MBLCLPDI_00850
   Note: Included by getKEGGModelFromOrganism (using HMMs)

5. ATP:pantothenate 4'-phosphotransferase (R03018)
   ATP + Pantothenate <-> ADP + D-4'-Phosphopantothenate  (unknownCompartment1)
   Genes: MBLCLPDI_01775
   Note: Included by getKEGGModelFromOrganism (using HMMs)

6. (R)-4'-phosphopantothenate:L-cysteine ligase (R04231)
   CTP + L-Cysteine + D-4'-Phosphopantothenate <-> Diphosphate + CMP + (R)-4'-Phosphopantothenoyl-L-cysteine  (unknownCompartment1)
   Genes: MBLCLPDI_01306
   Note: Included by getKEGGModelFromOrganism (using HMMs)

7. N-[(R)-4'-Phosphopantothenoyl]-L-cysteine carboxy-lyase (R03269)
   (R)-4'-Phosphopantothenoyl-L-cysteine <-> CO2 + Pantetheine 4'-phosphate  (unknownCompartment1)
   Genes: MBLCLPDI_01306
   Note: Included by getKEGGModelFromOrganism (using HMMs)

8. ATP:pantetheine-4'-phosphate adenylyltransferase (R03035)
   ATP + Pantetheine 4'-phosphate <-> Diphosphate + Dephospho-CoA  (unknownCompartment1)
   Genes: MBLCLPDI_00723
   Note: Included by getKEGGModelFromOrganism (using HMMs)

9. ATP:dephospho-CoA 3'-phosphotransferase (R00130)
   ATP + Dephospho-CoA <-> ADP + CoA  (unknownCompartment1)
   Genes: MBLCLPDI_01380
   Note: Included by getKEGGModelFromOrganism (using HMMs)

10. ATP:pantothenate 4'-phosphotransferase (R02971)
   ATP + Pantetheine -> ADP + Pantetheine 4'-phosphate  (unknownCompartment1)
   Genes: MBLCLPDI_01775
   Note: Included by getKEGGModelFromOrganism (using HMMs)

11. ATP:pantothenate 4'-phosphotransferase (R04391)
   ATP + N-((R)-Pantothenoyl)-L-cysteine -> ADP + (R)-4'-Phosphopantothenoyl-L-cysteine  (unknownCompartment1)
   Genes: MBLCLPDI_01775
   Note: Included by getKEGGModelFromOrganism (using HMMs)

Genes: MBLCLPDI_00138, MBLCLPDI_01380, MBLCLPDI_01446, MBLCLPDI_01447, MBLCLPDI_00379, MBLCLPDI_02031, MBLCLPDI_00850, MBLCLPDI_01775, MBLCLPDI_00723, MBLCLPDI_01306